De Novo Triacylglycerol Biosynthesis TG(16:1(9Z)/22:4(7Z,10Z,13Z,16Z)/20:4(5Z,8Z,11Z,14Z)) (PW172572)

Organism: Rattus norvegicus
Category: Metabolic
Propagated by homology from PW022397

Description
A triglyceride (TG, triacylglycerol, TAG, or triacylglyceride) is an ester derived from glycerol and three fatty acids. Triglycerides are the main constituents of body fat in humans and other animals, as well as vegetable fat. They are also present in the blood to enable the bidirectional transference of adipose fat and blood glucose from the liver, and are a major component of human skin oils. (Wikipedia) De novo biosynthesis of triglycerides is also known as the phosphatidic acid pathway, and it is mainly associated with the liver and adipose tissue. All membrane-localized enzymes are coloured dark green in the image. First, dihydroxyacetone phosphate (or glycerone phosphate) from glycolysis is used by the cytosolic enzyme glycerol-3-phosphate dehydrogenase [NAD(+)] to synthesize sn-glycerol 3-phosphate. Second, the mitochondrial outer membrane enzyme glycerol-3-phosphate acyltransferase esterifies an acyl-group to the sn-1 position of sn-glycerol 3-phosphate to form 1-acyl-sn-glycerol 3-phosphate (lysophosphatidic acid or LPA). The next three steps are localized to the endoplasmic reticulum membrane. The enzyme 1-acyl-sn-glycerol-3-phosphate acyltransferase converts LPA into phosphatidic acid (1,2-diacyl-sn-glycerol 3-phosphate) by esterifying an acyl-group to the sn-2 position of the glycerol backbone. Next, magnesium-dependent phosphatidate phosphatase catalyzes the conversion of phosphatidic acid into diacylglycerol. Last, the enzyme diacylglycerol O-acyltransferase synthesizes triacylglycerol from diacylglycerol and a fatty acyl-CoA.

Reactions among these elements
1. Dihydroxyacetone phosphate + NADH => Glycerol 3-phosphate + NAD; catalyst: Glycerol-3-phosphate dehydrogenase [NAD(+)], cytoplasmic
2. Palmitoleyl-CoA + Glycerol 3-phosphate => Coenzyme A + LysoPA(16:1(9Z)/0:0); catalyst: Glycerol-3-phosphate acyltransferase (Gpat2), glycerol-3-phosphate acyltransferase
3. LysoPA(16:1(9Z)/0:0) + Adrenoyl-CoA => Coenzyme A + PA(16:1(9Z)/22:4(7Z,10Z,13Z,16Z)); catalyst: 1-Acyl-sn-glycerol-3-phosphate acyltransferase
4. PA(16:1(9Z)/22:4(7Z,10Z,13Z,16Z)) + Water => DG(16:1(9Z)/22:4(7Z,10Z,13Z,16Z)/0:0) + Phosphate; catalyst: Phosphatidate phosphatase
5. DG(16:1(9Z)/22:4(7Z,10Z,13Z,16Z)/0:0) + Arachidonyl-CoA => TG(16:1(9Z)/22:4(7Z,10Z,13Z,16Z)/20:4(5Z,8Z,11Z,14Z)) + Coenzyme A; catalyst: Diacylglycerol O-acyltransferase

Proteins
Glycerol-3-phosphate dehydrogenase [NAD(+)], cytoplasmic (Gpd1, Q5I0F4)

Metabolites
Adrenoyl-CoA; Arachidonyl-CoA; Coenzyme A; DG(16:1(9Z)/22:4(7Z,10Z,13Z,16Z)/0:0); Dihydroxyacetone phosphate; Glycerol 3-phosphate; Hydrogen Ion; LysoPA(16:1(9Z)/0:0); NAD; NADH; PA(16:1(9Z)/22:4(7Z,10Z,13Z,16Z)); Palmitoleyl-CoA; Phosphate; TG(16:1(9Z)/22:4(7Z,10Z,13Z,16Z)/20:4(5Z,8Z,11Z,14Z)); Water